Path2Models BMID000000142126: Cysteine and methionine metabolism
Organism: Candidatus Carsonella ruddii CE isolate Thao2000
8 reactions and 4 genes.
The model assigns no subsystems; reactions are grouped by the KEGG pathway of their KEGG reaction, so a group may be only a fragment of its pathway. Arrows are two-way because the pipeline did not curate directions.

- ATP + L-aspartate(1-) <=> 4-phosphonato-L-aspartic acid(2-) + ADP in the intracellular. ATP:L-aspartate 4-phosphotransferase (EC 2.7.2.4), encoded by A33U_0142.
- H(+) + 4-phosphonato-L-aspartic acid(2-) + NADPH <=> L-aspartate 4-semialdehyde + NADP(+) + phosphate in the intracellular. L-Aspartate-4-semialdehyde:NADP+ oxidoreductase (phosphorylating) (EC 1.2.1.11), encoded by A33U_0109.
- H(+) + NADH(2-) + L-aspartate 4-semialdehyde <=> L-homoserine zwitterion + NAD(+) in the intracellular. L-Homoserine:NAD+ oxidoreductase (EC 1.1.1.3), encoded by A33U_0156.
- H(+) + L-aspartate 4-semialdehyde + NADPH <=> L-homoserine zwitterion + NADP(+) in the intracellular. L-homoserine:NADP+ oxidoreductase (EC 1.1.1.3), encoded by A33U_0156.
- homocysteine zwitterion + 5-methyltetrahydropteroyltri-L-glutamate(4-) <=> tetrahydropteroyltri-L-glutamate(4-) + L-methionine zwitterion in the intracellular. 5-Methyltetrahydropteroyltri-L-glutamate:L-homocysteine S-methyltransferase (EC 2.1.1.14), encoded by A33U_024.
- H(+) + S-adenosyl-L-homocysteine + L-methionine zwitterion <=> homocysteine zwitterion + S-adenosyl-L-methionine in the intracellular. S-Adenosyl-L-methionine:L-homocysteine S-methyltransferase (EC 2.1.1.-, 2.1.1.10), encoded by A33U_024.
- L-methionine zwitterion + (6S)-5,6,7,8-tetrahydrofolate <=> homocysteine zwitterion + 5-methyltetrahydrofolate(2-) in the intracellular. 5-Methyltetrahydrofolate:L-homocysteine S-methyltransferase (EC 2.1.1.13, 2.1.1.14), encoded by A33U_024.
- homocysteine zwitterion + betaine <=> N,N-dimethylglycine zwitterion + L-methionine zwitterion in the intracellular. Trimethylaminoacetate:L-homosysteine S-methyltransferase (EC 2.1.1.5), encoded by A33U_024.

Genes: A33U_0142, A33U_0109, A33U_0156, A33U_024